# Carbon metabolism - Pseudohalocynthiibacter aestuariivivens
KEGG pathway paed01200
Organism: Pseudohalocynthiibacter aestuariivivens (Prokaryotes > Bacteria > Alphaproteobacteria > Pseudohalocynthiibacter)
The steps and any description are KEGG's general ones. This genome's genes are matched to them by orthology.
Class: Pathway map

Carbon metabolism is the most basic aspect of life. This map presents an overall view of central carbon metabolism, where the number of carbons is shown for each compound denoted by a circle, excluding a cofactor (CoA, CoM, THF, or THMPT) that is replaced by an asterisk. The map contains carbon utilization pathways of glycolysis (map00010), pentose phosphate pathway (map00030), and citrate cycle (map00020), and six known carbon fixation pathways (map00710 and map00720) as well as some pathways of methane metabolism (map00680). The six carbon fixation pathways are: (1) reductive pentose phosphate cycle (Calvin cycle) in plants and cyanobacteria that perform oxygenic photosynthesis, (2) reductive citrate cycle in photosynthetic green sulfur bacteria and some chemolithoautotrophs, (3) 3-hydroxypropionate bi-cycle in photosynthetic green nonsulfur bacteria, two variants of 4-hydroxybutyrate pathways in Crenarchaeota called (4) hydroxypropionate-hydroxybutyrate cycle and (5) dicarboxylate-hydroxybutyrate cycle, and (6) reductive acetyl-CoA pathway in methanogenic bacteria.

## Ethylmalonyl pathway (module M00373, complete in this genome)
(1) Acetyl-CoA <=> Acetoacetyl-CoA. 2 Acetyl-CoA <=> CoA + Acetoacetyl-CoA (R00238, EC 2.3.1.9). Catalysed by acetyl-CoA C-acetyltransferase: G5B38_06055, G5B38_08860, G5B38_10200, G5B38_11325, G5B38_14895, G5B38_15880.
(2) Acetoacetyl-CoA <=> (R)-3-Hydroxybutanoyl-CoA. (R)-3-Hydroxybutanoyl-CoA + NADP+ <=> Acetoacetyl-CoA + NADPH + H+ (R01977, EC 1.1.1.36). Catalysed by acetoacetyl-CoA reductase: phbB (G5B38_15885).
(3) (R)-3-Hydroxybutanoyl-CoA <=> Crotonoyl-CoA. (R)-3-Hydroxybutanoyl-CoA <=> Crotonoyl-CoA + H2O (R03027, EC 4.2.1.55). Catalysed by 3-hydroxybutyryl-CoA dehydratase: G5B38_07970.
(4) Crotonoyl-CoA => (2S)-Ethylmalonyl-CoA. (2S)-Ethylmalonyl-CoA + NADP+ <=> Crotonoyl-CoA + CO2 + NADPH + H+ (R09291, EC 1.3.1.85). Catalysed by crotonyl-CoA carboxylase/reductase: ccrA (G5B38_14070).
(5) (2S)-Ethylmalonyl-CoA <=> (2R)-Ethylmalonyl-CoA (R09979, EC 5.1.99.1). Catalysed by methylmalonyl-CoA/ethylmalonyl-CoA epimerase: mce (G5B38_16915).
(6) (2R)-Ethylmalonyl-CoA <=> (2S)-Methylsuccinyl-CoA (R09292, EC 5.4.99.63). Catalysed by ethylmalonyl-CoA mutase: G5B38_14090.
(7) (2S)-Methylsuccinyl-CoA => 2-Methylfumaryl-CoA. (2S)-Methylsuccinyl-CoA + Electron-transferring flavoprotein <=> 2-Methylfumaryl-CoA + Reduced electron-transferring flavoprotein (R09293, EC 1.3.8.12). Catalysed by (2S)-methylsuccinyl-CoA dehydrogenase: G5B38_16425.
(8) 2-Methylfumaryl-CoA <=> L-erythro-3-Methylmalyl-CoA. L-erythro-3-Methylmalyl-CoA <=> 2-Methylfumaryl-CoA + H2O (R05076, EC 4.2.1.148). Catalysed by 2-methylfumaryl-CoA hydratase: G5B38_15505.
(9) L-erythro-3-Methylmalyl-CoA <=> Propanoyl-CoA + Glyoxylate. Propanoyl-CoA + Glyoxylate <=> L-erythro-3-Methylmalyl-CoA (R00934, EC 4.1.3.24). Catalysed by malyl-CoA/(S)-citramalyl-CoA lyase: G5B38_01665, G5B38_14245.
(10) Glyoxylate <=> L-Malyl-CoA. L-Malyl-CoA <=> Acetyl-CoA + Glyoxylate (R00473, EC 4.1.3.24). Catalysed by malyl-CoA/(S)-citramalyl-CoA lyase: G5B38_01665, G5B38_14245.
(11) L-Malyl-CoA => (S)-Malate. L-Malyl-CoA + H2O <=> (S)-Malate + CoA (R10612, EC 3.1.2.30). Catalysed by (3S)-malyl-CoA thioesterase: G5B38_15490.
(12) From the product of step 9: Propanoyl-CoA => (S)-Methylmalonyl-CoA. ATP + Propanoyl-CoA + HCO3- <=> ADP + Orthophosphate + (S)-Methylmalonyl-CoA (R01859, EC 6.4.1.3). Catalysed by propionyl-CoA carboxylase alpha subunit: G5B38_18505; propionyl-CoA carboxylase beta subunit: G5B38_18470.
(13) (S)-Methylmalonyl-CoA => (R)-Methylmalonyl-CoA. (R)-Methylmalonyl-CoA <=> (S)-Methylmalonyl-CoA (R02765, EC 5.1.99.1). Catalysed by methylmalonyl-CoA/ethylmalonyl-CoA epimerase: mce.
(14) (R)-Methylmalonyl-CoA <=> Succinyl-CoA (R00833, EC 5.4.99.2). Catalysed by methylmalonyl-CoA mutase: scpA (G5B38_18520).

## Pentose phosphate pathway (Pentose phosphate cycle) (module M00004, complete in this genome)
(1) beta-D-Glucose 6-phosphate => D-Glucono-1,5-lactone 6-phosphate. beta-D-Glucose 6-phosphate + NADP+ <=> D-Glucono-1,5-lactone 6-phosphate + NADPH + H+ (R02736, EC 1.1.1.363, 1.1.1.49). Catalysed by glucose-6-phosphate 1-dehydrogenase: zwf (G5B38_03885). Alternatively: beta-D-Glucose 6-phosphate + NAD+ <=> D-Glucono-1,5-lactone 6-phosphate + NADH + H+ (R10907, EC 1.1.1.363). Catalysed by glucose-6-phosphate 1-dehydrogenase: zwf.
(2) D-Glucono-1,5-lactone 6-phosphate => 6-Phospho-D-gluconate. D-Glucono-1,5-lactone 6-phosphate + H2O <=> 6-Phospho-D-gluconate (R02035, EC 3.1.1.31). Catalysed by 6-phosphogluconolactonase: pgl (G5B38_03880).
(3) 6-Phospho-D-gluconate => D-Ribulose 5-phosphate. 6-Phospho-D-gluconate + NADP+ <=> D-Ribulose 5-phosphate + CO2 + NADPH + H+ (R01528, EC 1.1.1.44). Catalysed by 6-phosphogluconate dehydrogenase: gndA (G5B38_17000). Alternatively: 6-Phospho-D-gluconate + NAD+ <=> D-Ribulose 5-phosphate + CO2 + NADH + H+ (R10221, EC 1.1.1.343). Catalysed by 6-phosphogluconate dehydrogenase: gndA.
(4) D-Ribulose 5-phosphate <=> D-Xylulose 5-phosphate (R01529, EC 5.1.3.1). Catalysed by ribulose-phosphate 3-epimerase: G5B38_11335.
(5) From the product of step 3: D-Ribulose 5-phosphate <=> D-Ribose 5-phosphate. D-Ribose 5-phosphate <=> D-Ribulose 5-phosphate (R01056, EC 5.3.1.6). Catalysed by ribose 5-phosphate isomerase A: rpiA (G5B38_05060); ribose 5-phosphate isomerase B: rpiB (G5B38_13740).
(6) D-Ribose 5-phosphate + D-Xylulose 5-phosphate <=> Sedoheptulose 7-phosphate + D-Glyceraldehyde 3-phosphate. Sedoheptulose 7-phosphate + D-Glyceraldehyde 3-phosphate <=> D-Ribose 5-phosphate + D-Xylulose 5-phosphate (R01641, EC 2.2.1.1). Catalysed by transketolase: tkt (G5B38_03725).
(7) Sedoheptulose 7-phosphate + D-Glyceraldehyde 3-phosphate <=> D-Erythrose 4-phosphate + D-Fructose 6-phosphate (R08575, EC 2.2.1.2). Catalysed by transaldolase: fsa (G5B38_15035).
(8) D-Erythrose 4-phosphate + D-Xylulose 5-phosphate <=> D-Fructose 6-phosphate + D-Glyceraldehyde 3-phosphate. D-Fructose 6-phosphate + D-Glyceraldehyde 3-phosphate <=> D-Erythrose 4-phosphate + D-Xylulose 5-phosphate (R01067, EC 2.2.1.1). Catalysed by transketolase: tkt.
(9) D-Fructose 6-phosphate <=> alpha-D-Glucose 6-phosphate. alpha-D-Glucose 6-phosphate <=> D-Fructose 6-phosphate (R13199, EC 5.3.1.9). Catalysed by glucose-6-phosphate isomerase: pgi (G5B38_03875).
(10) alpha-D-Glucose 6-phosphate <=> beta-D-Glucose 6-phosphate (R02739, EC 5.3.1.9). Catalysed by glucose-6-phosphate isomerase: pgi.

## Citrate cycle (TCA cycle, Krebs cycle) (module M00009, complete in this genome)
(1) Acetyl-CoA + Oxaloacetate <=> Citrate. Citrate + CoA <=> Acetyl-CoA + H2O + Oxaloacetate (R00351, EC 2.3.3.1). Catalysed by citrate synthase: gltA (G5B38_00745).
(2) Citrate => Isocitrate. Citrate <=> cis-Aconitate + H2O (R01325, EC 4.2.1.3). Catalysed by aconitate hydratase A / 2-methylisocitrate dehydratase: acnA (G5B38_05380), acnA (G5B38_07280). Then: Isocitrate <=> cis-Aconitate + H2O (R01900, EC 4.2.1.3). Catalysed by aconitate hydratase A / 2-methylisocitrate dehydratase: acnA. Alternatively: Citrate <=> Isocitrate (R01324, EC 4.2.1.3). Catalysed by aconitate hydratase A / 2-methylisocitrate dehydratase: acnA.
(3) Isocitrate => 2-Oxoglutarate. Isocitrate + NADP+ <=> Oxalosuccinate + NADPH + H+ (R01899, EC 1.1.1.42). Catalysed by isocitrate dehydrogenase: G5B38_02195, G5B38_02200. Then: Oxalosuccinate <=> 2-Oxoglutarate + CO2 (R00268, EC 1.1.1.42). Catalysed by isocitrate dehydrogenase: G5B38_02195, G5B38_02200. Alternatively: Isocitrate + NADP+ <=> 2-Oxoglutarate + CO2 + NADPH + H+ (R00267, EC 1.1.1.42). Catalysed by isocitrate dehydrogenase: G5B38_02195, G5B38_02200.
(4) 2-Oxoglutarate + Enzyme N6-(lipoyl)lysine => [Dihydrolipoyllysine-residue succinyltransferase] S-succinyldihydrolipoyllysine. 2-Oxoglutarate + Thiamin diphosphate <=> 3-Carboxy-1-hydroxypropyl-ThPP + CO2 (R00621, EC 1.2.4.2). Catalysed by 2-oxoglutarate dehydrogenase E1 component: G5B38_15415. Then: 3-Carboxy-1-hydroxypropyl-ThPP + Enzyme N6-(lipoyl)lysine <=> [Dihydrolipoyllysine-residue succinyltransferase] S-succinyldihydrolipoyllysine + Thiamin diphosphate (R03316, EC 1.2.4.2). Catalysed by 2-oxoglutarate dehydrogenase E1 component: G5B38_15415. Alternatively: 2-Oxoglutarate + Enzyme N6-(lipoyl)lysine <=> [Dihydrolipoyllysine-residue succinyltransferase] S-succinyldihydrolipoyllysine + CO2 (R01700, EC 1.2.4.2). Catalysed by 2-oxoglutarate dehydrogenase E1 component: G5B38_15415.
(5) [Dihydrolipoyllysine-residue succinyltransferase] S-succinyldihydrolipoyllysine => Succinyl-CoA + Enzyme N6-(dihydrolipoyl)lysine. Succinyl-CoA + Enzyme N6-(dihydrolipoyl)lysine <=> CoA + [Dihydrolipoyllysine-residue succinyltransferase] S-succinyldihydrolipoyllysine (R02570, EC 2.3.1.61). Catalysed by 2-oxoglutarate dehydrogenase E2 component (dihydrolipoamide succinyltransferase): odhB (G5B38_15410).
(6) Enzyme N6-(dihydrolipoyl)lysine => Enzyme N6-(lipoyl)lysine. Enzyme N6-(dihydrolipoyl)lysine + NAD+ <=> Enzyme N6-(lipoyl)lysine + NADH + H+ (R07618, EC 1.8.1.4). Catalysed by dihydrolipoyl dehydrogenase: lpdA (G5B38_03050), lpdA (G5B38_03200), lpdA (G5B38_08170), G5B38_14880, lpdA (G5B38_15395).
(7) Succinyl-CoA <=> Succinate. ATP + Succinate + CoA <=> ADP + Orthophosphate + Succinyl-CoA (R00405, EC 6.2.1.5). Catalysed by succinyl-CoA synthetase alpha subunit: sucD (G5B38_15430); succinyl-CoA synthetase beta subunit: sucC (G5B38_15445).
(8) Succinate <=> Fumarate. Quinone + Succinate <=> Hydroquinone + Fumarate (R02164, EC 1.3.5.1). Catalysed by succinate dehydrogenase flavoprotein subunit: G5B38_15530; succinate dehydrogenase iron-sulfur subunit: G5B38_15545; succinate dehydrogenase cytochrome b subunit: sdhC (G5B38_15520); succinate dehydrogenase membrane anchor subunit: sdhD (G5B38_15525).
(9) Fumarate <=> (S)-Malate. (S)-Malate <=> Fumarate + H2O (R01082, EC 4.2.1.2). Catalysed by fumarate hydratase, class II: fumC (G5B38_03375).
(10) (S)-Malate <=> Oxaloacetate. (S)-Malate + NAD+ <=> Oxaloacetate + NADH + H+ (R00342, EC 1.1.1.37). Catalysed by malate dehydrogenase: mdh (G5B38_15470).

## Glycolysis, core module involving three-carbon compounds (module M00002, complete in this genome)
(1) Glycerone phosphate <=> D-Glyceraldehyde 3-phosphate. D-Glyceraldehyde 3-phosphate <=> Glycerone phosphate (R01015, EC 5.3.1.1). Catalysed by triosephosphate isomerase (TIM): G5B38_02710.
(2) D-Glyceraldehyde 3-phosphate <=> 3-Phospho-D-glyceroyl phosphate. D-Glyceraldehyde 3-phosphate + Orthophosphate + NAD+ <=> 3-Phospho-D-glyceroyl phosphate + NADH + H+ (R01061, EC 1.2.1.12). Catalysed by glyceraldehyde 3-phosphate dehydrogenase (phosphorylating): gap (G5B38_03140), G5B38_07450.
(3) 3-Phospho-D-glyceroyl phosphate <=> 3-Phospho-D-glycerate. ATP + 3-Phospho-D-glycerate <=> ADP + 3-Phospho-D-glyceroyl phosphate (R01512, EC 2.7.2.3). Catalysed by phosphoglycerate kinase: G5B38_10570.
(4) 3-Phospho-D-glycerate <=> 2-Phospho-D-glycerate. 2-Phospho-D-glycerate <=> 3-Phospho-D-glycerate (R01518, EC 5.4.2.12). Catalysed by 2,3-bisphosphoglycerate-independent phosphoglycerate mutase: G5B38_07865.
(5) 2-Phospho-D-glycerate <=> Phosphoenolpyruvate. 2-Phospho-D-glycerate <=> Phosphoenolpyruvate + H2O (R00658, EC 4.2.1.11). Catalysed by enolase 1/2/3: eno (G5B38_03855).
(6) Phosphoenolpyruvate => Pyruvate. ATP + Pyruvate <=> ADP + Phosphoenolpyruvate (R00200, EC 2.7.1.40). Catalysed by pyruvate kinase: pyk (G5B38_14205).

## Glycine cleavage system (module M00621, complete in this genome)
(1) Glycine + Lipoylprotein <=> [Protein]-S8-aminomethyldihydrolipoyllysine + CO2 (R03425, EC 1.4.4.2). Catalysed by glycine cleavage system P protein (glycine dehydrogenase): gcvP (G5B38_08560).
(2) [Protein]-S8-aminomethyldihydrolipoyllysine + Tetrahydrofolate <=> Dihydrolipoylprotein + 5,10-Methylenetetrahydrofolate + Ammonia (R04125, EC 2.1.2.10). Catalysed by glycine cleavage system T protein (aminomethyltransferase): gcvT (G5B38_08570).
(3) Dihydrolipoylprotein => Lipoylprotein. Dihydrolipoylprotein + NAD+ <=> Lipoylprotein + NADH + H+ (R03815, EC 1.8.1.4). Catalysed by dihydrolipoyl dehydrogenase: lpdA, G5B38_14880.
(4) From the substrate of step 2: Glycine + Tetrahydrofolate => Ammonia + 5,10-Methylenetetrahydrofolate. Glycine + Tetrahydrofolate + NAD+ <=> 5,10-Methylenetetrahydrofolate + Ammonia + CO2 + NADH + H+ (R01221, EC 1.4.1.27). Catalysed by glycine cleavage system P protein (glycine dehydrogenase): gcvP; dihydrolipoyl dehydrogenase: lpdA, G5B38_14880; glycine cleavage system T protein (aminomethyltransferase): gcvT; glycine cleavage system H protein: gcvH (G5B38_08565).

## Serine biosynthesis, glycerate-3P => serine (module M00020, complete in this genome)
(1) 3-Phospho-D-glycerate => 3-Phosphonooxypyruvate. 3-Phospho-D-glycerate + NAD+ <=> 3-Phosphonooxypyruvate + NADH + H+ (R01513, EC 1.1.1.95). Catalysed by D-3-phosphoglycerate dehydrogenase / 2-oxoglutarate reductase: G5B38_07035, G5B38_10165.
(2) 3-Phosphonooxypyruvate => O-Phospho-L-serine. O-Phospho-L-serine + 2-Oxoglutarate <=> 3-Phosphonooxypyruvate + L-Glutamate (R04173, EC 2.6.1.52). Catalysed by phosphoserine aminotransferase: G5B38_10160.
(3) O-Phospho-L-serine => L-Serine. O-Phospho-L-serine + H2O <=> L-Serine + Orthophosphate (R00582, EC 3.1.3.3). Catalysed by phosphoserine phosphatase: serB (G5B38_09190), serB (G5B38_10155).

## Cysteine biosynthesis, serine => cysteine (module M00021, complete in this genome)
(1) L-Serine => O-Acetyl-L-serine. L-Serine + Acetyl-CoA <=> O-Acetyl-L-serine + CoA (R00586, EC 2.3.1.30). Catalysed by serine O-acetyltransferase: cysE (G5B38_13040).
(2) O-Acetyl-L-serine + Hydrogen sulfide => L-Cysteine. O-Acetyl-L-serine + Hydrogen sulfide <=> L-Cysteine + Acetate (R00897, EC 2.5.1.47). Catalysed by cysteine synthase: G5B38_12765.

## CAM (Crassulacean acid metabolism), light (module M00169, complete in this genome)
(1) (S)-Malate <=> Pyruvate + CO2. (S)-Malate + NADP+ <=> Pyruvate + CO2 + NADPH + H+ (R00216, EC 1.1.1.40). Catalysed by malate dehydrogenase (oxaloacetate-decarboxylating)(NADP+): G5B38_06125, G5B38_11765.
(2) Pyruvate => Phosphoenolpyruvate. ATP + Pyruvate + Orthophosphate <=> AMP + Phosphoenolpyruvate + Diphosphate (R00206, EC 2.7.9.1). Catalysed by pyruvate, orthophosphate dikinase: G5B38_09525.

## 3-Hydroxypropionate bi-cycle (module M00376, partly present)
(1) Acetyl-CoA => Malonyl-CoA. ATP + Acetyl-CoA + HCO3- <=> ADP + Orthophosphate + Malonyl-CoA (R00742, EC 6.4.1.2). Catalysed by acetyl-CoA carboxylase, biotin carboxylase subunit: accC (G5B38_05805); acetyl-CoA carboxylase carboxyl transferase subunit alpha: G5B38_10485; acetyl-CoA carboxylase carboxyl transferase subunit beta: G5B38_14490; acetyl-CoA carboxylase biotin carboxyl carrier protein: accB (G5B38_05800).
(2) Malonyl-CoA => 3-Oxopropanoate. Reaction R00740. No gene is listed for this step.
(3) 3-Oxopropanoate => 3-Hydroxypropanoate. Reaction R09289. No gene is listed for this step.
(4) 3-Hydroxypropanoate => 3-Hydroxypropionyl-CoA. Reaction R09286. No gene is listed for this step.
(5) 3-Hydroxypropionyl-CoA => Propenoyl-CoA. 3-Hydroxypropionyl-CoA <=> Propenoyl-CoA + H2O (R03045, EC 4.2.1.17). Catalysed by 3-hydroxyacyl-CoA dehydrogenase / enoyl-CoA hydratase / 3-hydroxybutyryl-CoA epimerase: G5B38_06060, G5B38_14890.
(6) Propenoyl-CoA => Propanoyl-CoA. Reaction R00919. No gene is listed for this step.
(7) Propanoyl-CoA => (S)-Methylmalonyl-CoA. Reaction R01859 (G5B38_18505, G5B38_18470), as in step 12 of module M00373.
(8) (S)-Methylmalonyl-CoA => (R)-Methylmalonyl-CoA. Reaction R02765 (mce), as in step 13 of module M00373.
(9) (R)-Methylmalonyl-CoA => Succinyl-CoA. Reaction R00833 (scpA), as in step 14 of module M00373.
(10) Succinyl-CoA <=> Succinate. Reaction R00406. No gene is listed for this step.
(11) Succinate <=> Fumarate. Reaction R02164 (G5B38_15530, G5B38_15545, sdhC, sdhD), as in step 8 of module M00009.
(12) Fumarate <=> (S)-Malate. Reaction R01082 (fumC), as in step 9 of module M00009.
(13) (S)-Malate <=> L-Malyl-CoA. Reaction R00406. No gene is listed for this step.
(14) L-Malyl-CoA <=> Acetyl-CoA + Glyoxylate. Reaction R00473 (G5B38_01665, G5B38_14245), as in step 10 of module M00373.
(15) From the product of step 6: Propanoyl-CoA <=> L-erythro-3-Methylmalyl-CoA. Reaction R00934 (G5B38_01665, G5B38_14245), as in step 9 of module M00373.
(16) L-erythro-3-Methylmalyl-CoA <=> 2-Methylfumaryl-CoA. Reaction R05076 (G5B38_15505), as in step 8 of module M00373.
(17) 2-Methylfumaryl-CoA => 3-Methylfumaryl-CoA. Reaction R09283. No gene is listed for this step.
(18) 3-Methylfumaryl-CoA => (3S)-Citramalyl-CoA. 3-Methylfumaryl-CoA + H2O <=> (3S)-Citramalyl-CoA (R09282, EC 4.2.1.153). Catalysed by 3-methylfumaryl-CoA hydratase: G5B38_13720.
(19) (3S)-Citramalyl-CoA <=> Acetyl-CoA + Pyruvate (R00237, EC 4.1.3.25). Catalysed by malyl-CoA/(S)-citramalyl-CoA lyase: G5B38_01665, G5B38_14245.

## Reductive pentose phosphate cycle (Calvin cycle) (module M00165, partly present)
(1) CO2 + D-Ribulose 1,5-bisphosphate => 3-Phospho-D-glycerate. Reaction R00024. No gene is listed for this step.
(2) 3-Phospho-D-glycerate <=> 3-Phospho-D-glyceroyl phosphate. Reaction R01512 (G5B38_10570), as in step 3 of module M00002.
(3) 3-Phospho-D-glyceroyl phosphate <=> D-Glyceraldehyde 3-phosphate. Reaction R01061 (gap, G5B38_07450), as in step 2 of module M00002.
(4) D-Glyceraldehyde 3-phosphate <=> Glycerone phosphate. Reaction R01015 (G5B38_02710), as in step 1 of module M00002.
(5) D-Glyceraldehyde 3-phosphate + Glycerone phosphate <=> D-Fructose 1,6-bisphosphate. D-Fructose 1,6-bisphosphate <=> Glycerone phosphate + D-Glyceraldehyde 3-phosphate (R01068, EC 4.1.2.13). Catalysed by fructose-bisphosphate aldolase, class I: G5B38_10555.
(6) D-Fructose 1,6-bisphosphate => D-Fructose 6-phosphate. D-Fructose 1,6-bisphosphate + H2O <=> D-Fructose 6-phosphate + Orthophosphate (R00762, EC 3.1.3.11). Catalysed by fructose-1,6-bisphosphatase II / sedoheptulose-1,7-bisphosphatase: glpX (G5B38_06390).
(7) D-Fructose 6-phosphate + D-Glyceraldehyde 3-phosphate <=> D-Erythrose 4-phosphate + D-Xylulose 5-phosphate. Reaction R01067 (tkt), as in step 8 of module M00004.
(8) D-Erythrose 4-phosphate + Glycerone phosphate => Sedoheptulose 1,7-bisphosphate. Sedoheptulose 1,7-bisphosphate <=> Glycerone phosphate + D-Erythrose 4-phosphate (R01829, EC 4.1.2.13). Catalysed by fructose-bisphosphate aldolase, class I: G5B38_10555.
(9) From the product of step 7: D-Erythrose 4-phosphate + D-Fructose 6-phosphate <=> Sedoheptulose 7-phosphate + D-Glyceraldehyde 3-phosphate. Reaction R08575 (fsa), as in step 7 of module M00004.
(10) From the product of step 8: Sedoheptulose 1,7-bisphosphate => Sedoheptulose 7-phosphate. Sedoheptulose 1,7-bisphosphate + H2O <=> Sedoheptulose 7-phosphate + Orthophosphate (R01845, EC 3.1.3.11, 3.1.3.37). Catalysed by fructose-1,6-bisphosphatase II / sedoheptulose-1,7-bisphosphatase: glpX.
(11) Sedoheptulose 7-phosphate + D-Glyceraldehyde 3-phosphate <=> D-Ribose 5-phosphate + D-Xylulose 5-phosphate. Reaction R01641 (tkt), as in step 6 of module M00004.
(12) D-Ribose 5-phosphate <=> D-Ribulose 5-phosphate. Reaction R01056 (rpiA, rpiB), as in step 5 of module M00004.
(13) From the product of step 11: D-Xylulose 5-phosphate <=> D-Ribulose 5-phosphate. Reaction R01529 (G5B38_11335), as in step 4 of module M00004.
(14) D-Ribulose 5-phosphate => D-Ribulose 1,5-bisphosphate. Reaction R01523. No gene is listed for this step.

## Formaldehyde assimilation, serine pathway (module M00346, partly present)
(1) Glycine => L-Serine. 5,10-Methylenetetrahydrofolate + Glycine + H2O <=> Tetrahydrofolate + L-Serine (R00945, EC 2.1.2.1). Catalysed by glycine hydroxymethyltransferase: G5B38_03955, G5B38_06145.
(2) L-Serine => Hydroxypyruvate. L-Serine + Glyoxylate <=> Hydroxypyruvate + Glycine (R00588, EC 2.6.1.45). Catalysed by alanine-glyoxylate transaminase / serine-glyoxylate transaminase / serine-pyruvate transaminase: G5B38_07440.
(3) Hydroxypyruvate => D-Glycerate. Reaction R01388. No gene is listed for this step.
(4) D-Glycerate => 2-Phospho-D-glycerate. D-Glycerate + ATP <=> 2-Phospho-D-glycerate + ADP (R08572, EC 2.7.1.165). Catalysed by glycerate 2-kinase: G5B38_14625.
(5) 2-Phospho-D-glycerate <=> Phosphoenolpyruvate. Reaction R00658 (eno), as in step 5 of module M00002.
(6) Phosphoenolpyruvate => Oxaloacetate. Reaction R00345. No gene is listed for this step.
(7) Oxaloacetate <=> (S)-Malate. Reaction R00342 (mdh), as in step 10 of module M00009.
(8) (S)-Malate => L-Malyl-CoA. ATP + (S)-Malate + CoA <=> ADP + Orthophosphate + L-Malyl-CoA (R01256, EC 6.2.1.9). Catalysed by malate-CoA ligase subunit alpha: sucD (G5B38_01655); malate-CoA ligase subunit beta: G5B38_01660.
(9) L-Malyl-CoA <=> Glyoxylate. Reaction R00473 (G5B38_01665, G5B38_14245), as in step 10 of module M00373.
(10) Glyoxylate => Glycine. Reaction R00588 (G5B38_07440), as in step 2 of module M00346.

## Further reactions
* Crotonoyl-CoA <=> (S)-3-Hydroxybutanoyl-CoA. (S)-3-Hydroxybutanoyl-CoA <=> Crotonoyl-CoA + H2O (R03026, EC 4.2.1.150, 4.2.1.17). Catalysed by short-chain-enoyl-CoA hydratase: G5B38_09665; 3-hydroxyacyl-CoA dehydrogenase / enoyl-CoA hydratase / 3-hydroxybutyryl-CoA epimerase: G5B38_06060, G5B38_14890.
* (S)-3-Hydroxybutanoyl-CoA <=> Acetoacetyl-CoA. (S)-3-Hydroxybutanoyl-CoA + NAD+ <=> Acetoacetyl-CoA + NADH + H+ (R01975, EC 1.1.1.35). Catalysed by 3-hydroxyacyl-CoA dehydrogenase / enoyl-CoA hydratase / 3-hydroxybutyryl-CoA epimerase: G5B38_06060, G5B38_14890; 3-hydroxyacyl-CoA dehydrogenase: G5B38_05710.
* Pyruvate => Oxaloacetate. ATP + Pyruvate + HCO3- <=> ADP + Orthophosphate + Oxaloacetate (R00344, EC 6.4.1.1). Catalysed by pyruvate carboxylase: G5B38_18415.
* alpha-D-Glucose => alpha-D-Glucose 6-phosphate. ATP + alpha-D-Glucose <=> ADP + alpha-D-Glucose 6-phosphate (R01786, EC 2.7.1.2). Catalysed by glucokinase: G5B38_15205.
* Glyoxylate + L-Glutamate => 2-Oxoglutarate + Glycine. Glycine + 2-Oxoglutarate <=> Glyoxylate + L-Glutamate (R00372, EC 2.6.1.44). Catalysed by alanine-glyoxylate transaminase / (R)-3-amino-2-methylpropionate-pyruvate transaminase: G5B38_08360; alanine-glyoxylate transaminase / serine-glyoxylate transaminase / serine-pyruvate transaminase: G5B38_07440.
* Glyoxylate => Glycine. L-Alanine + Glyoxylate <=> Pyruvate + Glycine (R00369, EC 2.6.1.44). Catalysed by alanine-glyoxylate transaminase / (R)-3-amino-2-methylpropionate-pyruvate transaminase: G5B38_08360; alanine-glyoxylate transaminase / serine-glyoxylate transaminase / serine-pyruvate transaminase: G5B38_07440.
* Acetate <=> Acetyl phosphate. ATP + Acetate <=> ADP + Acetyl phosphate (R00315, EC 2.7.2.1). Catalysed by acetate kinase: G5B38_14030, G5B38_18945.
* Acetate => Acetyl-CoA. ATP + Acetate + CoA <=> AMP + Diphosphate + Acetyl-CoA (R00235, EC 6.2.1.1). Catalysed by acetyl-CoA synthetase: G5B38_00405, acs (G5B38_05770).
* Formate + Tetrahydrofolate => 10-Formyltetrahydrofolate. Tetrahydrofolate + Formate + ATP <=> ADP + Orthophosphate + 10-Formyltetrahydrofolate (R00943, EC 6.3.4.3). Catalysed by formate--tetrahydrofolate ligase: G5B38_15155.
* 10-Formyltetrahydrofolate => 5,10-Methenyltetrahydrofolate. 5,10-Methenyltetrahydrofolate + H2O <=> 10-Formyltetrahydrofolate + H+ (R01655, EC 3.5.4.9). Catalysed by methylenetetrahydrofolate dehydrogenase (NADP+) / methenyltetrahydrofolate cyclohydrolase: folD (G5B38_15165).
* 5,10-Methenyltetrahydrofolate => 5,10-Methylenetetrahydrofolate. 5,10-Methylenetetrahydrofolate + NADP+ <=> 5,10-Methenyltetrahydrofolate + NADPH (R01220, EC 1.5.1.5). Catalysed by methylenetetrahydrofolate dehydrogenase (NADP+) / methenyltetrahydrofolate cyclohydrolase: folD.
* 5,10-Methylenetetrahydrofolate => 5-Methyltetrahydrofolate. 5-Methyltetrahydrofolate + NAD+ <=> 5,10-Methylenetetrahydrofolate + NADH + H+ (R07168, EC 1.5.1.54). Catalysed by methylenetetrahydrofolate reductase (NADH): G5B38_00880, metF (G5B38_07395).
* 3-Oxopropanoate => Acetyl-CoA. 3-Oxopropanoate + CoA + NAD+ <=> Acetyl-CoA + CO2 + NADH + H+ (R00705, EC 1.2.1.18, 1.2.1.27). Catalysed by malonate-semialdehyde dehydrogenase (acetylating) / methylmalonate-semialdehyde dehydrogenase: G5B38_03160.
* 3-Oxopropanoate => Acetyl-CoA. 3-Oxopropanoate + CoA + NADP+ <=> Acetyl-CoA + CO2 + NADPH + H+ (R00706, EC 1.2.1.18). Catalysed by malonate-semialdehyde dehydrogenase (acetylating) / methylmalonate-semialdehyde dehydrogenase: G5B38_03160.
* Trimethylamine => 2-(Methylthio)ethanesulfonate. Trimethylamine + Coenzyme M <=> 2-(Methylthio)ethanesulfonate + Dimethylamine (R09124, EC 2.1.1.250). Catalysed by trimethylamine---corrinoid protein Co-methyltransferase: G5B38_00860, G5B38_01990, G5B38_03680, G5B38_06895, G5B38_08355, G5B38_10595, G5B38_11380, G5B38_12755.
* Oxaloacetate => Phosphoenolpyruvate. ATP + Oxaloacetate <=> ADP + Phosphoenolpyruvate + CO2 (R00341, EC 4.1.1.49). Catalysed by phosphoenolpyruvate carboxykinase (ATP): G5B38_15975.
* D-Ribose 5-phosphate <=> 5-Phospho-alpha-D-ribose 1-diphosphate. ATP + D-Ribose 5-phosphate <=> AMP + 5-Phospho-alpha-D-ribose 1-diphosphate (R01049, EC 2.7.6.1). Catalysed by ribose-phosphate pyrophosphokinase: G5B38_08015, G5B38_20655.
* 2-Oxoglutarate <=> L-Glutamate. L-Glutamate + NADP+ + H2O <=> 2-Oxoglutarate + Ammonia + NADPH + H+ (R00248, EC 1.4.1.3). Catalysed by glutamate dehydrogenase (NAD(P)+): G5B38_06300.
* (Z)-But-2-ene-1,2,3-tricarboxylate <=> (2S,3R)-3-Hydroxybutane-1,2,3-tricarboxylate. (2S,3R)-3-Hydroxybutane-1,2,3-tricarboxylate <=> (Z)-But-2-ene-1,2,3-tricarboxylate + H2O (R04425, EC 4.2.1.99). Catalysed by aconitate hydratase A / 2-methylisocitrate dehydratase: acnA.
* Pyruvate => Acetyl-CoA. Pyruvate + CoA + NAD+ <=> Acetyl-CoA + CO2 + NADH + H+ (R00209, EC 1.2.1.104). Catalysed by pyruvate dehydrogenase E1 component subunit alpha: pdhA (G5B38_13015); pyruvate dehydrogenase E1 component subunit beta: G5B38_13025; pyruvate dehydrogenase E1 component: aceE (G5B38_03060); dihydrolipoyl dehydrogenase: lpdA, G5B38_14880; pyruvate dehydrogenase E2 component (dihydrolipoyllysine-residue acetyltransferase): G5B38_03055, G5B38_13030.
* (S)-3-Hydroxybutanoyl-CoA <=> Acetoacetyl-CoA. (S)-3-Hydroxybutanoyl-CoA + NADP+ <=> Acetoacetyl-CoA + NADPH + H+ (R01976, EC 1.1.1.157). Catalysed by 3-hydroxybutyryl-CoA dehydrogenase: G5B38_16475.
* 2-Oxoglutarate => Succinyl-CoA. 2-Oxoglutarate + CoA + NAD+ <=> Succinyl-CoA + CO2 + NADH + H+ (R08549, EC 1.2.1.105). Catalysed by 2-oxoglutarate dehydrogenase E1 component: G5B38_15415; dihydrolipoyl dehydrogenase: lpdA, G5B38_14880; 2-oxoglutarate dehydrogenase E2 component (dihydrolipoamide succinyltransferase): odhB.
* alpha-D-Glucose 6-phosphate <=> beta-D-Fructose 6-phosphate (R02740, EC 5.3.1.9). Catalysed by glucose-6-phosphate isomerase: pgi.
* L-Serine => Ammonia + Pyruvate. L-Serine <=> Pyruvate + Ammonia (R00220, EC 4.3.1.17, 4.3.1.19). Catalysed by L-serine dehydratase: G5B38_03330; threonine dehydratase: G5B38_04560, G5B38_10105, ilvA (G5B38_11730), eutB (G5B38_12870).
* Formate => CO2. Formate + NAD+ <=> H+ + CO2 + NADH (R00519, EC 1.17.1.9). Catalysed by formate dehydrogenase major subunit: fdhF (G5B38_12695), G5B38_13875; formate dehydrogenase iron-sulfur subunit: G5B38_13880; formate dehydrogenase subunit gamma: G5B38_13885; formate dehydrogenase beta subunit: G5B38_12055.
* Dimethylamine => Methylamine. Dimethylamine + H2O + Electron-transferring flavoprotein <=> Methylamine + Formaldehyde + Reduced electron-transferring flavoprotein (R01588, EC 1.5.8.1). Catalysed by dimethylamine/trimethylamine dehydrogenase: G5B38_12110, G5B38_17400, G5B38_20470.
* Trimethylamine => Dimethylamine. Trimethylamine + H2O + Electron-transferring flavoprotein <=> Dimethylamine + Formaldehyde + Reduced electron-transferring flavoprotein (R02511, EC 1.5.8.2). Catalysed by dimethylamine/trimethylamine dehydrogenase: G5B38_12110, G5B38_17400, G5B38_20470.
* Formaldehyde => Formate. S-Formylglutathione + H2O <=> Formate + Glutathione (R00527, EC 3.1.2.12). Catalysed by S-formylglutathione hydrolase: fghA (G5B38_14295).
* Formaldehyde => Formate. S-(Hydroxymethyl)glutathione + NAD+ <=> S-Formylglutathione + NADH + H+ (R06983, EC 1.1.1.284). Catalysed by S-(hydroxymethyl)glutathione dehydrogenase / alcohol dehydrogenase: G5B38_04580, G5B38_07785, G5B38_20925.
* D-Glucono-1,5-lactone => D-Gluconic acid. D-Glucono-1,5-lactone + H2O <=> D-Gluconic acid (R01519, EC 3.1.1.17). Catalysed by gluconolactonase: G5B38_19260.

## Modules complete in this genome
* Serine biosynthesis, glycerate-3P => serine (M00020)
* Cysteine biosynthesis, serine => cysteine (M00021)
* Citrate cycle, first carbon oxidation, oxaloacetate => 2-oxoglutarate (M00010)
* Citrate cycle, second carbon oxidation, 2-oxoglutarate => oxaloacetate (M00011)
* Glycolysis, core module involving three-carbon compounds (M00002)
* Pentose phosphate pathway (Pentose phosphate cycle) (M00004)
* PRPP biosynthesis, ribose-5P => PRPP (M00005)
* Pentose phosphate pathway, oxidative phase, glucose-6P => ribulose-5P (M00006)
* Pentose phosphate pathway, non-oxidative phase, fructose-6P => ribose-5P (M00007)
* Citrate cycle (TCA cycle, Krebs cycle) (M00009)
* Ethylmalonyl pathway (M00373)
* Propanoyl-CoA metabolism, propanoyl-CoA => succinyl-CoA (M00741)
* Glycine cleavage system (M00621)
* Pyruvate oxidation, pyruvate => acetyl-CoA (M00307)
* CAM (Crassulacean acid metabolism), light (M00169)
